One subsystem of Path2Models BMID000000141348, a genome-scale metabolic model of Stenotrophomonas maltophilia (strain K279a): 26 reactions and 45 genes.
The model assigns no subsystems; reactions are grouped by the KEGG pathway of their KEGG reaction, so a group may be only a fragment of its pathway. Arrows are two-way because the pipeline did not curate directions.

- H(+) + oxalatosuccinate(3-) <-> CO(2) + 2-oxoglutarate in the intracellular. oxalosuccinate carboxy-lyase (2-oxoglutarate-forming) (EC 1.1.1.41, 1.1.1.42, 4.1.1.-), encoded by Smlt4273 or Smlt0982 or MetaCyc_GJE8_948_MONOMER or MetaCyc_GJE8_4135_MONOMER.
- 2 H(+) + 2-oxoglutarate + Thiamine diphosphate <-> CO(2) + 3-Carboxy-1-hydroxypropyl-ThPP in the intracellular. R00621 (EC 1.2.4.2), encoded by Smlt3197 or Smlt3198 or Smlt3199 or Smlt4120.
- [Dihydrolipoyllysine-residue succinyltransferase] S-succinyldihydrolipoyllysine + Thiamine diphosphate <-> 3-Carboxy-1-hydroxypropyl-ThPP + Enzyme N6-(lipoyl)lysine in the intracellular. R03316 (EC 1.2.4.2), encoded by Smlt3197 or Smlt3198 or Smlt3199 or Smlt4120.
- H(+) + [Dihydrolipoyllysine-residue acetyltransferase] S-acetyldihydrolipoyllysine + Thiamine diphosphate <-> 2-Hydroxyethyl-ThPP + Enzyme N6-(lipoyl)lysine in the intracellular. R03270 (EC 1.2.4.1), encoded by Smlt0490 or Smlt1748 or Smlt4338 or Smlt4339 or Smlt3199 or Smlt4120 or Smlt4121 or Smlt4341.
- H(+) + H(+) + pyruvate + Thiamine diphosphate <-> CO(2) + 2-Hydroxyethyl-ThPP in the intracellular. pyruvate:thiamin diphosphate acetaldehydetransferase (decarboxylating) (EC 1.2.4.1, 2.2.1.6, 4.1.1.1), encoded by Smlt0490 or Smlt1748 or Smlt4338 or Smlt4339 or Smlt2231 or Smlt3914 or Smlt3915 or Smlt3199 or Smlt4120 or Smlt4121 or Smlt4341 or MetaCyc_GJE8_3614_MONOMER or MetaCyc_GJE8_475_MONOMER or MetaCyc_GJE8_1704_MONOMER or MetaCyc_GJE8_4198_MONOMER.
- NAD(+) + isocitrate(3-) <-> NADH(2-) + CO(2) + 2-oxoglutarate in the intracellular. Isocitrate:NAD+ oxidoreductase (decarboxylating) (EC 1.1.1.286, 1.1.1.41), encoded by Smlt0982 or Smlt4273.
- 2 H(+) + CO(2) + 2 reduced ferredoxin + succinyl-CoA(5-) <-> CoA + 2 oxidized ferredoxin + 2-oxoglutarate in the intracellular. 2-oxoglutarate:ferredoxin oxidoreductase (decarboxylating) (EC 1.2.7.3), encoded by Smlt3197 or Smlt3198 or Smlt3199 or Smlt4120.
- H(+) + CO(2) + reduced ferredoxin + acetyl-CoA(4-) <-> CoA + oxidized ferredoxin + pyruvate in the intracellular. pyruvate:ferredoxin 2-oxidoreductase (CoA-acetylating) (EC 1.2.7.-, 1.2.7.1), encoded by Smlt0490 or Smlt1748 or Smlt3199 or Smlt4120 or Smlt4121 or Smlt4338 or Smlt4339 or Smlt4341.
- pyruvate + ATP + bicarbonate <-> H(+) + oxaloacetate + ADP + phosphate in the intracellular. Pyruvate:carbon-dioxide ligase (ADP-forming) (EC 6.4.1.1), encoded by MetaCyc_GJE8_4104_MONOMER.
- H2O + acetyl-CoA(4-) + oxaloacetate <-> H(+) + CoA + citrate in the intracellular. acetyl-CoA:oxaloacetate C-acetyltransferase (thioester-hydrolysing) (EC 2.3.3.1, 2.3.3.3, 4.1.3.7), encoded by Smlt3835 or MetaCyc_GJE8_3709_MONOMER.
- H2O + cis-aconitate(3-) <-> citrate in the intracellular. citrate hydro-lyase (cis-aconitate-forming) (EC 4.2.1.3, 4.2.1.4), encoded by Smlt2241 or Smlt2245 or Smlt3608 or MetaCyc_GJE8_2179_MONOMER or MetaCyc_GJE8_2183_MONOMER or MetaCyc_GJE8_3490_MONOMER.
- CoA + citrate + ATP <-> acetyl-CoA(4-) + oxaloacetate + ADP + phosphate in the intracellular. acetyl-CoA:oxaloacetate C-acetyltransferase [(pro-S)-carboxymethyl-forming, ADP-phosphorylating] (EC 2.3.3.8, 4.1.3.6), encoded by Smlt3835.
- dihydrolipoylprotein + acetyl-CoA(4-) <-> CoA + [Dihydrolipoyllysine-residue acetyltransferase] S-acetyldihydrolipoyllysine in the intracellular. acetyl-CoA:enzyme N6-(dihydrolipoyl)lysine S-acetyltransferase (EC 2.3.1.12), encoded by Smlt4121 or Smlt4341 or Smlt0490 or Smlt1748 or Smlt3199 or Smlt4120 or Smlt4338 or Smlt4339.
- H(+) + NADH(2-) + oxaloacetate <-> NAD(+) + (S)-malate in the intracellular. (S)-malate:NAD+ oxidoreductase (EC 1.1.1.299, 1.1.1.37, 1.1.1.38), encoded by Smlt0944 or MetaCyc_GJE8_910_MONOMER.
- H2O + fumarate(2-) <-> (S)-malate in the intracellular. (S)-malate hydro-lyase (fumarate-forming) (EC 4.2.1.2), encoded by Smlt3191 or Smlt3222 or MetaCyc_GJE8_3087_MONOMER or MetaCyc_GJE8_3116_MONOMER.
- H(+) + NADH(2-) + Enzyme N6-(lipoyl)lysine <-> dihydrolipoylprotein + NAD(+) in the intracellular. enzyme N6-(dihydrolipoyl)lysine:NAD+ oxidoreductase (EC 1.8.1.4), encoded by Smlt3199 or Smlt4120 or Smlt3197 or Smlt3198 or Smlt3207 or Smlt0490 or Smlt1748 or Smlt4121 or Smlt4338 or Smlt4339 or Smlt4341.
- dihydrolipoylprotein + succinyl-CoA(5-) <-> CoA + [Dihydrolipoyllysine-residue succinyltransferase] S-succinyldihydrolipoyllysine in the intracellular. succinyl-CoA:enzyme N6-(dihydrolipoyl)lysine S-succinyltransferase (EC 2.3.1.61), encoded by Smlt3198 or Smlt3197 or Smlt3199 or Smlt4120.
- CO(2) + ADP + phosphoenolpyruvate <-> ATP + oxaloacetate in the intracellular. ATP:oxaloacetate carboxy-lyase (transphosphorylating;phosphoenolpyruvate-forming) (EC 4.1.1.49), encoded by Smlt0778 or MetaCyc_GJE8_750_MONOMER.
- H(+) + oxaloacetate + GTP <-> CO(2) + GDP(2-) + phosphoenolpyruvate in the intracellular. GTP:oxaloacetate carboxy-lyase (adding GTP;phosphoenolpyruvate-forming) (EC 4.1.1.32), encoded by Smlt0778 or MetaCyc_GJE8_750_MONOMER.
- H(+) + CO(2) + phosphoenolpyruvate + IDP <-> ITP(3-) + oxaloacetate in the intracellular. ITP:oxaloacetate carboxy-lyase (adding ITP; phosphoenolpyruvate-forming) (EC 4.1.1.32, 4.1.1.49), encoded by Smlt0778.
- H(+) + phosphate + IDP + succinyl-CoA(5-) <-> CoA + succinate(2-) + ITP(3-) in the intracellular. Succinate:CoA ligase (IDP-forming) (EC 6.2.1.4), encoded by Smlt3752 or Smlt3753.
- ADP + phosphate + succinyl-CoA(5-) <-> CoA + succinate(2-) + ATP in the intracellular. Succinate:CoA ligase (ADP-forming) (EC 6.2.1.4, 6.2.1.5), encoded by Smlt3752 or Smlt3753.
- H(+) + CoA + succinate(2-) + GTP <-> GDP(2-) + phosphate + succinyl-CoA(5-) in the intracellular. Succinate:CoA ligase (GDP-forming) (EC 6.2.1.4), encoded by Smlt3752 or Smlt3753.
- succinate(2-) + Ubiquinone <-> Ubiquinol + fumarate(2-) in the intracellular. Succinate:ubiquinone oxidoreductase (EC 1.3.5.1), encoded by Smlt1796 or Smlt1797 or Smlt1798 or Smlt1799.
- H(+) + oxalatosuccinate(3-) + NADPH <-> NADP(+) + isocitrate(3-) in the intracellular. Isocitrate:NADP+ oxidoreductase (EC 1.1.1.42), encoded by Smlt4273 or Smlt0982.
- H2O + cis-aconitate(3-) <-> isocitrate(3-) in the intracellular. isocitrate hydro-lyase (cis-aconitate-forming) (EC 4.2.1.3), encoded by Smlt2241 or Smlt2245 or Smlt3608.

Genes: Smlt0490, Smlt1748, Smlt4338, Smlt4339, Smlt2231, Smlt3914, Smlt3915, Smlt3199, Smlt4120, Smlt4121, Smlt4341, MetaCyc_GJE8_3614_MONOMER, MetaCyc_GJE8_475_MONOMER, MetaCyc_GJE8_1704_MONOMER, MetaCyc_GJE8_4198_MONOMER, Smlt3197, Smlt3198, Smlt3207, Smlt3752, Smlt3753, Smlt4273, Smlt0982, MetaCyc_GJE8_948_MONOMER, MetaCyc_GJE8_4135_MONOMER, Smlt3191, Smlt3222, MetaCyc_GJE8_3087_MONOMER, MetaCyc_GJE8_3116_MONOMER, Smlt2241, Smlt2245, Smlt3608, MetaCyc_GJE8_2179_MONOMER, MetaCyc_GJE8_2183_MONOMER, MetaCyc_GJE8_3490_MONOMER, Smlt3835, MetaCyc_GJE8_3709_MONOMER, Smlt0944, MetaCyc_GJE8_910_MONOMER, Smlt0778, MetaCyc_GJE8_750_MONOMER, Smlt1796, Smlt1797, Smlt1798, Smlt1799, MetaCyc_GJE8_4104_MONOMER

Subsystem: Citrate cycle (TCA cycle)